Demand in an organism or community that the file does not name
Subsystem of pairedModel_5D01_Kbase.sbml_I3M17_Kbase (ashi198/FBA_analysis), a genome-scale metabolic model of an organism or community that the file does not name. It holds 2 reactions.
The model file names no subsystems; reactions are grouped by the subsystem or pathway that their identifiers have in BiGG, VMH, KEGG or MetaCyc, so a group may be only a fragment of its pathway.

Boundary reactions, cytosol_0, leaves the system: Biomass; Biomass.